Streptococcus_67 (cgj-tang/MAMBO_MCMC_run): Pentose phosphate pathway
Organism: an organism or community that the file does not name
8 reactions and 8 genes.
The model file names no subsystems; reactions are grouped by the subsystem or pathway that their identifiers have in BiGG, VMH, KEGG or MetaCyc, so a group may be only a fragment of its pathway.

1. 2-Deoxy-D-ribose 1-phosphate 1,5-phosphomutase, EC 5.4.2.7
   deoxyribose-1-phosphate <=> deoxyribose-5-phosphate  (cytosol_0)
   Genes: kb|g.2790.peg.1453

2. 2-Deoxy-D-ribose-5-phosphate acetaldehyde-lyase, EC 4.1.2.4
   deoxyribose-5-phosphate <=> Acetaldehyde + Glyceraldehyde3-phosphate  (cytosol_0)
   Genes: kb|g.2790.peg.790

3. Sedoheptulose-7-phosphate:D-glyceraldehyde-3-phosphate, EC 2.2.1.1
   Glyceraldehyde3-phosphate + Sedoheptulose7-phosphate <=> ribose-5-phosphate + D-Xylulose5-phosphate  (cytosol_0)
   Genes: kb|g.2790.peg.558

4. ATP:D-ribose-5-phosphate pyrophosphotransferase, EC 2.7.6.1
   ATP + ribose-5-phosphate <=> AMP + PRPP  (cytosol_0)
   Genes: (kb|g.2790.peg.291) or (kb|g.2790.peg.657)

5. D-Ribose-5-phosphate ketol-isomerase, EC 5.3.1.6
   ribose-5-phosphate <=> D-Ribulose5-phosphate  (cytosol_0)
   Genes: kb|g.2790.peg.1560

6. D-Ribose 1,5-phosphomutase, EC 5.4.2.2, 5.4.2.7
   Ribose 1-phosphate <=> ribose-5-phosphate  (cytosol_0)
   Genes: kb|g.2790.peg.1453

7. beta-D-Glucose-6-phosphate:NADP+ 1-oxoreductase, EC 1.1.1.49
   NADP + beta-D-Glucose 6-phosphate <=> NADPH + H+ + 6-phospho-D-glucono-1-5-lactone  (cytosol_0)
   Genes: kb|g.2790.peg.970

8. 6-Phospho-D-glucono-1,5-lactone lactonohydrolase, EC 3.1.1.31
   H2O + 6-phospho-D-glucono-1-5-lactone => H+ + 6-Phospho-D-gluconate  (cytosol_0)
   Genes: kb|g.2790.peg.1276